E. coli iJR904 (bioasp/meneco-pp): Methylglyoxal Metabolism
Organism: an organism or community that the file does not name
8 reactions.
The model file names no subsystems; reactions are grouped by the subsystem or pathway that their identifiers have in BiGG, VMH, KEGG or MetaCyc, so a group may be only a fragment of its pathway.

reaction | equation | compartment | EC | gene rule | PMID
Aminoacetone:oxygen oxidoreductase(deaminating)(flavin-containing) | Aminoacetone + H2O + O2 -> Hydrogen peroxide + Methylglyoxal + Ammonium | cytosol | 1.4.3.21, 1.4.3.4, 1.4.3.6 | - | -
Aldose reductase (methylglyoxal) | H+ + Methylglyoxal + NADPH -> Acetol cytosol + NADP+ | cytosol | 1.1.1, 1.1.1.- | - | -
Glyoxalase III | H2O + Methylglyoxal -> H+ + lac-D | cytosol | 4.2.1.130 | - | -
D-Lactaldehyde:NAD+ 1-oxidoreductase | H+ + Methylglyoxal + NADH -> lald-D + NAD+ | cytosol | 1.1.1.78, 1.1.1.79 | - | -
Lacaldehyde reductase (R-propane-1,2-diol forming) | H+ + lald-D + NADH <-> NAD+ + (R)-Propane-1,2-diol | cytosol | 1.1.1.77 | - | -
Lactoylglutathione lyase | Reduced glutathione + Methylglyoxal -> (R)-S-Lactoylglutathione | cytosol | 4.4.1.5 | - | -
Hydroxyacylglutathione hydrolase | H2O + (R)-S-Lactoylglutathione -> Reduced glutathione + H+ + lac-D | cytosol | 3.1.2.6 | - | -
Methylglyoxal synthase | Dihydroxyacetone phosphate -> Methylglyoxal + Phosphate | cytosol | 4.2.3.3 | - | -